# Cardiolipin Biosynthesis CL(18:1(11Z)/18:2(9Z,12Z)/18:3(9Z,12Z,15Z)/20:4(8Z,11Z,14Z,17Z)) (SMP0099606, PW100629)

Organism: Drosophila melanogaster
Category: Metabolite Pathway / Metabolic

## Description
Cardiolipin (CL) is an important component of the inner mitochondrial membrane where it constitutes about 20% of the total lipid composition. It is essential for the optimal function of numerous enzymes that are involved in mitochondrial energy metabolism (Wikipedia). Cardiolipin biosynthesis occurs mainly in the mitochondria, but there also exists an alternative synthesis route for CDP-diacylglycerol that takes place in the endoplasmic reticulum. This second route may supplement this pathway. All membrane-localized enzymes are coloured dark green in the image. First, dihydroxyacetone phosphate (or glycerone phosphate) from glycolysis is used by the cytosolic enzyme glycerol-3-phosphate dehydrogenase [NAD(+)] to synthesize sn-glycerol 3-phosphate. Second, the mitochondrial outer membrane enzyme glycerol-3-phosphate acyltransferase esterifies an acyl-group to the sn-1 position of sn-glycerol 3-phosphate to form 1-acyl-sn-glycerol 3-phosphate (lysophosphatidic acid or LPA). Third, the enzyme 1-acyl-sn-glycerol-3-phosphate acyltransferase converts LPA into phosphatidic acid (PA or 1,2-diacyl-sn-glycerol 3-phosphate) by esterifying an acyl-group to the sn-2 position of the glycerol backbone. PA is then transferred to the inner mitochondrial membrane to continue cardiolipin synthesis. Fourth, magnesium-dependent phosphatidate cytidylyltransferase catalyzes the conversion of PA into CDP-diacylglycerol. Fifth, CDP-diacylglycerol--glycerol-3-phosphate 3-phosphatidyltransferase synthesizes phosphatidylglycerophosphate (PGP). Sixth, phosphatidylglycerophosphatase and protein-tyrosine phosphatase dephosphorylates PGP to form phosphatidylglycerol (PG). Last, cardiolipin synthase catalyzes the synthesis of cardiolipin by transferring a phosphatidyl group from a second CDP-diacylglycerol to PG. It requires a divalent metal cation cofactor.

## Reactions
1. NADH + Dihydroxyacetone phosphate + Hydrogen Ion => NAD + Glycerol 3-phosphate; enzyme: Glycerol-3-phosphate dehydrogenase [NAD(+)], cytoplasmic (Gpdh)
2. Glycerol 3-phosphate + cis-Vaccenoyl-CoA => Coenzyme A + LPA(18:1(11Z)/0:0); enzyme: BcDNA.GH07066 (mino)
3. Linoleoyl-CoA + LPA(18:1(11Z)/0:0) => Coenzyme A + PA(18:1(11Z)/18:2(9Z,12Z)); enzyme: 1-acyl-sn-glycerol-3-phosphate acyltransferase (Agpat1)
4. Transport: PA(18:1(11Z)/18:2(9Z,12Z)) [Mitochondrial Outer Membrane] => PA(18:1(11Z)/18:2(9Z,12Z)) [Mitochondrial Inner Membrane]
5. PA(18:1(11Z)/18:2(9Z,12Z)) + Cytidine triphosphate => CDP-DG(18:1(11Z)/18:2(9Z,12Z)) + Pyrophosphate; enzyme: Phosphatidate cytidylyltransferase (CdsA-RA); EC 2.7.7.41
6. CDP-DG(18:1(11Z)/18:2(9Z,12Z)) + Glycerol 3-phosphate => Cytidine monophosphate + PGP(18:1(11Z)/18:2(9Z,12Z)); enzyme: CDP-diacylglycerol--glycerol-3-phosphate 3-phosphatidyltransferase (PL D); EC 2.7.8.5
7. PGP(18:1(11Z)/18:2(9Z,12Z)) + Water => PG(18:1(11Z)/18:2(9Z,12Z)) + Phosphate; enzyme: Phosphatidylglycerophosphatase and protein-tyrosine phosphatase 1 (PTPMT1)
8. CDP-DG(18:3(9Z,12Z,15Z)/20:4(8Z,11Z,14Z,17Z)) + PG(18:1(11Z)/18:2(9Z,12Z)) => Cytidine monophosphate + CL(18:1(11Z)/18:2(9Z,12Z)/18:3(9Z,12Z,15Z)/20:4(8Z,11Z,14Z,17Z)); enzyme: Probable cardiolipin synthase (CMP-forming) (CLS)

## Linked pathways
Glycolysis via Dihydroxyacetone phosphate

## Proteins
Phosphatidate cytidylyltransferase (CdsA-RA, B6IDT4); BcDNA.GH07066 (mino, Q9Y137); 1-acyl-sn-glycerol-3-phosphate acyltransferase (Agpat1, Q9VYJ4); Glycerol-3-phosphate dehydrogenase [NAD(+)], cytoplasmic (Gpdh, Q9VML0); CDP-diacylglycerol--glycerol-3-phosphate 3-phosphatidyltransferase (PL D, Q9VE36); Phosphatidylglycerophosphatase and protein-tyrosine phosphatase 1 (PTPMT1, Q9VCI6); Probable cardiolipin synthase (CMP-forming) (CLS, Q9VBN4)

## Metabolites
CDP-DG(18:1(11Z)/18:2(9Z,12Z)); CDP-DG(18:3(9Z,12Z,15Z)/20:4(8Z,11Z,14Z,17Z)); CL(18:1(11Z)/18:2(9Z,12Z)/18:3(9Z,12Z,15Z)/20:4(8Z,11Z,14Z,17Z)); Coenzyme A; Cytidine monophosphate; Cytidine triphosphate; Dihydroxyacetone phosphate; Glycerol 3-phosphate; Hydrogen Ion; LPA(18:1(11Z)/0:0); Linoleoyl-CoA; NAD; NADH; PA(18:1(11Z)/18:2(9Z,12Z)); PG(18:1(11Z)/18:2(9Z,12Z)); PGP(18:1(11Z)/18:2(9Z,12Z)); Phosphate; Pyrophosphate; Water; cis-Vaccenoyl-CoA

## References
PMID 21676256, PMID 22409430, PMID 21985965, PMID 10731132, PMID 12537568, PMID 12537572